A KEGG organism pathway
Organism: Limnohabitans sp. 103DPR2 (Prokaryotes > Bacteria > Betaproteobacteria > Limnohabitans)
Projected from a reference pathway through KEGG orthologs, so not all of it need apply to this organism.

Reaction sequence 1:
1. L-Glutamate => N-Acetyl-L-glutamate. Acetyl-CoA + L-Glutamate <=> CoA + N-Acetyl-L-glutamate (R00259, EC 2.3.1.1). Catalysed by glutamate N-acetyltransferase / amino-acid N-acetyltransferase: argJ (L103DPR2_00759); amino-acid N-acetyltransferase: argA (L103DPR2_01888).
2. N-Acetyl-L-glutamate => N-Acetyl-L-glutamate 5-phosphate. ATP + N-Acetyl-L-glutamate <=> ADP + N-Acetyl-L-glutamate 5-phosphate (R02649, EC 2.7.2.8). Catalysed by acetylglutamate kinase: argB (L103DPR2_00622).
3. N-Acetyl-L-glutamate 5-phosphate => N-Acetyl-L-glutamate 5-semialdehyde. N-Acetyl-L-glutamate 5-semialdehyde + Orthophosphate + NADP+ <=> N-Acetyl-L-glutamate 5-phosphate + NADPH + H+ (R03443, EC 1.2.1.38). Catalysed by N-acetyl-gamma-glutamyl-phosphate reductase: argC (L103DPR2_00269).
4. N-Acetyl-L-glutamate 5-semialdehyde => N-Acetylornithine. N-Acetylornithine + 2-Oxoglutarate <=> N-Acetyl-L-glutamate 5-semialdehyde + L-Glutamate (R02283, EC 2.6.1.11). Catalysed by acetylornithine/N-succinyldiaminopimelate aminotransferase: argD (L103DPR2_02390).
5. N-Acetylornithine <=> L-Ornithine. N-Acetylornithine + L-Glutamate <=> L-Ornithine + N-Acetyl-L-glutamate (R02282, EC 2.3.1.35). Catalysed by glutamate N-acetyltransferase / amino-acid N-acetyltransferase: argJ.

Reaction sequence 2:
1. Carbamoyl phosphate + L-Ornithine => L-Citrulline. Carbamoyl phosphate + L-Ornithine <=> Orthophosphate + L-Citrulline (R01398, EC 2.1.3.3). Catalysed by ornithine carbamoyltransferase: argF (L103DPR2_02391).
2. L-Citrulline + L-Aspartate => N-(L-Arginino)succinate. ATP + L-Citrulline + L-Aspartate <=> AMP + Diphosphate + N-(L-Arginino)succinate (R01954, EC 6.3.4.5). Catalysed by argininosuccinate synthase: argG (L103DPR2_02343).
3. N-(L-Arginino)succinate => L-Arginine + Fumarate. N-(L-Arginino)succinate <=> Fumarate + L-Arginine (R01086, EC 4.3.2.1). Catalysed by argininosuccinate lyase: argH1_1 (L103DPR2_00672), argH1_2 (L103DPR2_02449).

Reaction sequence 3 (genes listed for only part of it):
1. Ammonia => L-Glutamine. ATP + L-Glutamate + Ammonia <=> ADP + Orthophosphate + L-Glutamine (R00253, EC 6.3.1.2). Catalysed by glutamine synthetase: glnA_1 (L103DPR2_01222), L103DPR2_01331, glnA_2 (L103DPR2_02722).
2. L-Glutamine => Carbamoyl phosphate. 2 ATP + L-Glutamine + HCO3- + H2O <=> 2 ADP + Orthophosphate + L-Glutamate + Carbamoyl phosphate (R00575, EC 6.3.5.5). Catalysed by carbamoyl-phosphate synthase large subunit: carB (L103DPR2_02041); carbamoyl-phosphate synthase small subunit: carA (L103DPR2_02042).
3. Carbamoyl phosphate => L-Citrulline. Reaction R01398 (argF), as in step 1 of reaction sequence 2.
4. L-Citrulline => N-(L-Arginino)succinate. Reaction R01954 (argG), as in step 2 of reaction sequence 2.
5. N-(L-Arginino)succinate => L-Arginine. Reaction R01086 (argH1_1, argH1_2), as in step 3 of reaction sequence 2.
6. L-Arginine => CO2 + Ammonia. Reaction R13308. No gene is listed for this step.

Further reactions:
- L-Glutamine => Ammonia. L-Glutamine + H2O <=> L-Glutamate + Ammonia (R00256, EC 6.3.5.5). Catalysed by carbamoyl-phosphate synthase large subunit: carB; carbamoyl-phosphate synthase small subunit: carA.
- Urea => Ammonia + HCO3-. Urea + 2 H2O <=> HCO3- + 2 Ammonia (R13420, EC 3.5.1.5). Catalysed by urease subunit alpha: ureC1 (L103DPR2_01137); urease subunit beta: ureB1 (L103DPR2_01138); urease subunit gamma: ureA (L103DPR2_01139).
- 2-Oxoglutarate => L-Glutamate. L-Alanine + 2-Oxoglutarate <=> Pyruvate + L-Glutamate (R00258, EC 2.6.1.2). Catalysed by alanine-synthesizing transaminase: alaA (L103DPR2_02022).

Name of this pathway: Arginine biosynthesis - Limnohabitans sp. 103DPR2
KEGG pathway lim00220
Class: Metabolism > Amino acid metabolism

Modules complete in this genome:
- Ornithine biosynthesis, glutamate => ornithine (M00028)
- Arginine biosynthesis, ornithine => arginine (M00844)
